# Biosynthesis of nucleotide sugars - Methanococcus voltae
KEGG pathway mvo01250
Organism: Methanococcus voltae (Prokaryotes > Archaea > Methanobacteriota > Methanococcus)
Projected from a reference pathway through KEGG orthologs, so not all of it need apply to this organism.
Class: Pathway map

[UDP-GlcNAc biosynthesis, prokaryotes, Fru-6P => UDP-GlcNAc (module M00909, complete in this genome)]
1) D-Fructose 6-phosphate => D-Glucosamine 6-phosphate. L-Glutamine + D-Fructose 6-phosphate <=> L-Glutamate + D-Glucosamine 6-phosphate (R00768, EC 2.6.1.16). Catalysed by glutamine---fructose-6-phosphate transaminase (isomerizing): Mvol_1281.
2) D-Glucosamine 6-phosphate => alpha-D-Glucosamine 1-phosphate. alpha-D-Glucosamine 1-phosphate <=> D-Glucosamine 6-phosphate (R02060, EC 5.4.2.10). Catalysed by phosphoglucosamine mutase: Mvol_0392.
3) alpha-D-Glucosamine 1-phosphate => N-Acetyl-alpha-D-glucosamine 1-phosphate. Acetyl-CoA + alpha-D-Glucosamine 1-phosphate <=> CoA + N-Acetyl-alpha-D-glucosamine 1-phosphate (R05332, EC 2.3.1.157). Catalysed by UDP-N-acetylglucosamine diphosphorylase / glucose-1-phosphate thymidylyltransferase / UDP-N-acetylgalactosamine diphosphorylase / glucosamine-1-phosphate N-acetyltransferase / galactosamine-1-phosphate N-acetyltransferase: Mvol_0247.
4) N-Acetyl-alpha-D-glucosamine 1-phosphate => UDP-N-acetyl-alpha-D-glucosamine. UTP + N-Acetyl-alpha-D-glucosamine 1-phosphate <=> Diphosphate + UDP-N-acetyl-alpha-D-glucosamine (R00416, EC 2.7.7.23). Catalysed by UDP-N-acetylglucosamine diphosphorylase / glucose-1-phosphate thymidylyltransferase / UDP-N-acetylgalactosamine diphosphorylase / glucosamine-1-phosphate N-acetyltransferase / galactosamine-1-phosphate N-acetyltransferase: Mvol_0247.

[UDP-ManNAcA biosynthesis, UDP-GlcNAc => UDP-ManNAcA (module M01014, complete in this genome)]
1) UDP-N-acetyl-alpha-D-glucosamine <=> UDP-N-acetyl-D-mannosamine (R00420, EC 5.1.3.14). Catalysed by UDP-N-acetylglucosamine 2-epimerase (non-hydrolysing): Mvol_0276.
2) UDP-N-acetyl-D-mannosamine => UDP-N-acetyl-D-mannosaminouronate. UDP-N-acetyl-D-mannosamine + 2 NAD+ + H2O <=> UDP-N-acetyl-D-mannosaminouronate + 2 NADH + 2 H+ (R03317, EC 1.1.1.336). Catalysed by UDP-N-acetyl-D-mannosaminuronic acid dehydrogenase: Mvol_0290.

[UDP-GalNAc biosynthesis, Fru-6P => UDP-GalNAc (module M01002, partly present)]
1) D-Fructose 6-phosphate => D-Glucosamine 6-phosphate. Reaction R00768 (Mvol_1281), as in step 1 of module M00909.
2) D-Glucosamine 6-phosphate <=> D-Galactosamine 6-phosphate. Reaction R12220. No gene is listed for this step.
3) D-Galactosamine 6-phosphate => alpha-D-Galactosamine 1-phosphate. Reaction R12221. No gene is listed for this step.
4) alpha-D-Galactosamine 1-phosphate => N-Acetyl-alpha-D-galactosamine 1-phosphate. Acetyl-CoA + alpha-D-Galactosamine 1-phosphate <=> CoA + N-Acetyl-alpha-D-galactosamine 1-phosphate (R12242, EC 2.3.1.276). Catalysed by UDP-N-acetylglucosamine diphosphorylase / glucose-1-phosphate thymidylyltransferase / UDP-N-acetylgalactosamine diphosphorylase / glucosamine-1-phosphate N-acetyltransferase / galactosamine-1-phosphate N-acetyltransferase: Mvol_0247.
5) N-Acetyl-alpha-D-galactosamine 1-phosphate => UDP-N-acetyl-D-galactosamine. UTP + N-Acetyl-alpha-D-galactosamine 1-phosphate <=> Diphosphate + UDP-N-acetyl-D-galactosamine (R10183, EC 2.7.7.83). Catalysed by UDP-N-acetylglucosamine diphosphorylase / glucose-1-phosphate thymidylyltransferase / UDP-N-acetylgalactosamine diphosphorylase / glucosamine-1-phosphate N-acetyltransferase / galactosamine-1-phosphate N-acetyltransferase: Mvol_0247.

[Further reactions]
* D-Glucose 1-phosphate => dTDP-glucose. dTTP + D-Glucose 1-phosphate <=> Diphosphate + dTDP-glucose (R02328, EC 2.7.7.24). Catalysed by UDP-N-acetylglucosamine diphosphorylase / glucose-1-phosphate thymidylyltransferase / UDP-N-acetylgalactosamine diphosphorylase / glucosamine-1-phosphate N-acetyltransferase / galactosamine-1-phosphate N-acetyltransferase: Mvol_0247.
* UDP-2-acetamido-3-amino-2,3-dideoxy-alpha-D-glucuronate => UDP-2,3-diacetamido-2,3-dideoxy-alpha-D-glucuronate. Acetyl-CoA + UDP-2-acetamido-3-amino-2,3-dideoxy-alpha-D-glucuronate <=> CoA + UDP-2,3-diacetamido-2,3-dideoxy-alpha-D-glucuronate (R10100, EC 2.3.1.201). Catalysed by UDP-2-acetamido-3-amino-2,3-dideoxy-glucuronate N-acetyltransferase: Mvol_0243.
* UDP-2,3-diacetamido-2,3-dideoxy-alpha-D-glucuronate <=> UDP-2,3-diacetamido-2,3-dideoxy-alpha-D-mannuronate (R09600, EC 5.1.3.23). Catalysed by UDP-GlcNAc3NAcA epimerase: Mvol_0232.
* D-Mannose 6-phosphate <=> D-Mannose 1-phosphate (R01818, EC 5.4.2.8). Catalysed by phosphomannomutase: Mvol_0639.
* D-Glucose 1-phosphate => UDP-glucose. UTP + D-Glucose 1-phosphate <=> Diphosphate + UDP-glucose (R00289, EC 2.7.7.9). Catalysed by UTP--glucose-1-phosphate uridylyltransferase: Mvol_0890.
* UDP-glucose <=> UDP-alpha-D-galactose (R00291, EC 5.1.3.2). Catalysed by UDP-glucose 4-epimerase: Mvol_0242.
* alpha-D-Glucose 6-phosphate <=> D-Fructose 6-phosphate (R13199, EC 5.3.1.9). Catalysed by glucose-6-phosphate isomerase: Mvol_0051, Mvol_0111.

[Modules complete in this genome]
* UDP-GlcNAc biosynthesis, prokaryotes, Fru-6P => UDP-GlcNAc (M00909)
* UDP-ManNAcA biosynthesis, UDP-GlcNAc => UDP-ManNAcA (M01014)
